One subsystem of iGC535_Pyruvate (abzuniga22/gem3), a genome-scale metabolic model of Nitrosomonas europaea: 2 reactions.

Boundary reactions, exit, leaves the system: Nitric oxide; Nitrous oxide.

Subsystem: Exchange